One subsystem of Path2Models BMID000000140813, a genome-scale metabolic model of Thermotoga thermarum DSM 5069: 3 reactions and 8 genes.
The model assigns no subsystems; reactions are grouped by the KEGG pathway of their KEGG reaction, so a group may be only a fragment of its pathway. Arrows are two-way because the pipeline did not curate directions.

- H2O + NAD(+) + L-glutamate <-> H(+) + NADH(2-) + NH4(+) + 2-oxoglutarate in the intracellular. L-glutamate:NAD+ oxidoreductase (deaminating) (EC 1.4.1.2, 1.4.1.3, 1.4.1.4), encoded by Theth_1344 or Theth_0814 or Theth_0874 or Theth_1270. KEGG R00243.
- CoA + acetyl phosphate(2-) <-> acetyl-CoA(4-) + phosphate in the intracellular. acetyl-CoA:phosphate acetyltransferase (EC 2.3.1.8), encoded by Theth_1209 or MetaCyc_GHXV_1239_MONOMER. KEGG R00230.
- acetyl phosphate(2-) + ADP <-> acetate + ATP in the intracellular. ATP:acetate phosphotransferase (EC 2.7.2.1, 2.7.2.15), encoded by Theth_1274 or MetaCyc_GHXV_1308_MONOMER. KEGG R00315.

Subsystem: Taurine and hypotaurine metabolism